beta-Alanine metabolism in an organism or community that the file does not name
Subsystem of Automatically generated model for Zebrafish-Liver-dko - Zebrafish-Liver-dko (SimonLammmm/ad-pd-retinoid), a genome-scale metabolic model of an organism or community that the file does not name. It holds 3 reactions.
The model file names no subsystems; reactions are grouped by the subsystem or pathway that their identifiers have in BiGG, VMH, KEGG or MetaCyc, so a group may be only a fragment of its pathway.

reaction | equation | compartment | EC | gene rule | PMID
APAT2rm: beta-alanine:2-oxoglutarate aminotransferase [mitochondria] | 2-Oxoglutarate + Beta-Alanine <-> L-Glutamate + Malonate semialdehyde | mitochondrial matrix | 2.6.1.19 | - | -
R493_m: 3-Oxopropanoate:NADP+ oxidoreductase (decarboxylating, CoA-acetylating) [mitochondria] | NADP+ + CoA + Malonate semialdehyde -> NADPH + CO2 + Acetyl-CoA + H+ | mitochondrial matrix | 1.2.1.18 | - | -
BAMPPALDOX: beta-Aminopropion aldehyde:NAD+ oxidoreductase | H2O + NAD+ + beta-Aminopropion aldehyde -> NADH + 2 H+ + Beta-Alanine | cytoplasm | - | - | -